# Cardiolipin Biosynthesis CL(i-15:0/i-16:0/20:0/i-20:0) (PW545484)

Organism: Mus musculus
Category: Metabolic
Propagated by homology from PW465557

## Summary
Cardiolipin (CL) is an important component of the inner mitochondrial membrane where it constitutes about 20% of the total lipid composition. It is essential for the optimal function of numerous enzymes that are involved in mitochondrial energy metabolism (Wikipedia). Cardiolipin biosynthesis occurs mainly in the mitochondria, but there also exists an alternative synthesis route for CDP-diacylglycerol that takes place in the endoplasmic reticulum. This second route may supplement this pathway. All membrane-localized enzymes are coloured dark green in the image. First, dihydroxyacetone phosphate (or glycerone phosphate) from glycolysis is used by the cytosolic enzyme glycerol-3-phosphate dehydrogenase [NAD(+)] to synthesize sn-glycerol 3-phosphate. Second, the mitochondrial outer membrane enzyme glycerol-3-phosphate acyltransferase esterifies an acyl-group to the sn-1 position of sn-glycerol 3-phosphate to form 1-acyl-sn-glycerol 3-phosphate (lysophosphatidic acid or LPA). Third, the enzyme 1-acyl-sn-glycerol-3-phosphate acyltransferase converts LPA into phosphatidic acid (PA or 1,2-diacyl-sn-glycerol 3-phosphate) by esterifying an acyl-group to the sn-2 position of the glycerol backbone. PA is then transferred to the inner mitochondrial membrane to continue cardiolipin synthesis. Fourth, magnesium-dependent phosphatidate cytidylyltransferase catalyzes the conversion of PA into CDP-diacylglycerol. Fifth, CDP-diacylglycerol--glycerol-3-phosphate 3-phosphatidyltransferase synthesizes phosphatidylglycerophosphate (PGP). Sixth, phosphatidylglycerophosphatase and protein-tyrosine phosphatase dephosphorylates PGP to form phosphatidylglycerol (PG). Last, cardiolipin synthase catalyzes the synthesis of cardiolipin by transferring a phosphatidyl group from a second CDP-diacylglycerol to PG. It requires a divalent metal cation cofactor.

## Reactions among these elements
1. Dihydroxyacetone phosphate + NADH => Glycerol 3-phosphate + NAD; catalyst: Glycerol-3-phosphate dehydrogenase [NAD(+)], cytoplasmic (Gpd1)
2. Isopentadecanoyl-CoA + Glycerol 3-phosphate => Coenzyme A + LysoPA(i-15:0/0:0); catalyst: Glycerol-3-phosphate acyltransferase

## Proteins
Glycerol-3-phosphate dehydrogenase [NAD(+)], cytoplasmic (Gpd1, P13707); Glycerol-3-phosphate dehydrogenase [NAD(+)], cytoplasmic (Gpd1, Q5DTS5); 1-Acyl-sn-glycerol-3-phosphate acyltransferase epsilon (Agpat5, Q9D1E8); 1-acyl-sn-glycerol-3-phosphate acyltransferase epsilon (Agpat5, Q8CGN6); Phosphatidate cytidylyltransferase 2 (Cds2, Q99L43); Phosphatidate cytidylyltransferase 2 (Cds2, Q6NSU1); CDP-diacylglycerol--glycerol-3-phosphate 3-phosphatidyltransferase, mitochondrial (Pgs1, Q8BHF7); CDP-diacylglycerol--glycerol-3-phosphate 3-phosphatidyltransferase, mitochondrial (Pgs1, Q8R4R7); Phosphatidylglycerophosphatase and protein-tyrosine phosphatase 1 (Ptpmt1, Q66GT5); Phosphatidylglycerophosphatase and protein-tyrosine phosphatase 1 (Ptpmt1, Q9D622); Glycerol-3-phosphate acyltransferase; Cardiolipin synthase

## Genes in the diagram
Gpam, Crls1

## Metabolites
CDP-DG(i-15:0/i-16:0); Coenzyme A; Cytidine monophosphate; Cytidine triphosphate; Dihydroxyacetone phosphate; Glycerol 3-phosphate; Hydrogen Ion; Isohexadecanoyl-CoA; Isopentadecanoyl-CoA; LysoPA(i-15:0/0:0); NAD; NADH; PG(16:0/16:0); Phosphate; Pyrophosphate; Water